Arginine and proline metabolism in Clostridium sporosphaeroides DSM 1294 VPI 4527
Subsystem of EMBL GEMs Clostridium sporosphaeroides DSM 1294 VPI 4527, a genome-scale metabolic model of Clostridium sporosphaeroides DSM 1294 VPI 4527. It holds 25 reactions and 25 genes.
The model file names no subsystems; reactions are grouped by the subsystem or pathway that their identifiers have in BiGG, VMH, KEGG or MetaCyc, so a group may be only a fragment of its pathway.

1. 4-aminobutyrate transaminase (ABTA), EC 2.6.1.19
   4-Aminobutanoate + 2-Oxoglutarate -> L-Glutamate + Succinic semialdehyde  (cytosol)
   Genes: WP_081626946.1

2. N-acetylglutamate synthase (ACGS), EC 2.3.1.1
   Acetyl-CoA + L-Glutamate -> N-Acetyl-L-glutamate + CoA + H+  (cytosol)
   Genes: WP_020072713.1

3. Acetylglutamate kinase (ACGK), EC 2.7.2.8
   N-Acetyl-L-glutamate + ATP -> N-Acetyl-L-glutamyl 5-phosphate + ADP  (cytosol)
   Genes: WP_020072712.1

4. N-acetyl-g-glutamyl-phosphate reductase (AGPR), EC 1.2.1.38
   N-Acetyl-L-glutamate 5-semialdehyde + NADP+ + Phosphate <-> N-Acetyl-L-glutamyl 5-phosphate + H+ + NADPH  (cytosol)
   Genes: WP_020072714.1

5. Acetylornithine transaminase (ACOTA), EC 2.6.1.11
   N2-Acetyl-L-ornithine + 2-Oxoglutarate <-> N-Acetyl-L-glutamate 5-semialdehyde + L-Glutamate  (cytosol)
   Genes: WP_020072711.1 or WP_081626946.1

6. Glutamate 5-kinase (GLU5K), EC 2.7.2.11
   ATP + L-Glutamate -> ADP + L-Glutamate 5-phosphate  (cytosol)
   Genes: WP_020074334.1

7. Glutamate-5-semialdehyde dehydrogenase (G5SD), EC 1.2.1.41
   L-Glutamate 5-phosphate + H+ + NADPH -> L-Glutamate 5-semialdehyde + NADP+ + Phosphate  (cytosol)
   Genes: WP_020074335.1

8. L-glutamate 5-semialdehyde dehydratase (spontaneous) (G5SADs)
   L-Glutamate 5-semialdehyde -> 1-Pyrroline-5-carboxylate + H+ + H2O  (cytosol)
   Genes: none (spontaneous)

9. 1-pyrroline-5-carboxylate dehydrogenase (P5CD), EC 1.5.1.12
   1-Pyrroline-5-carboxylate + 2 H2O + NAD+ -> L-Glutamate + H+ + NADH  (cytosol)
   Genes: WP_020073098.1

10. Pyrroline-5-carboxylate reductase (P5CR), EC 1.5.1.2
   1-Pyrroline-5-carboxylate + 2 H+ + NADPH -> NADP+ + L-Proline  (cytosol)
   Genes: WP_020071721.1 or WP_020073095.1

11. Pyrroline-5-carboxylate reductase(nadh) (P5CRx), EC 1.5.99.8
   1-Pyrroline-5-carboxylate + 2 H+ + NADH -> NAD+ + L-Proline  (cytosol)
   Genes: WP_020073095.1

12. Succinate-semialdehyde dehydrogenase (NADP) (SSALy), EC 1.2.1.79
   H2O + NADP+ + Succinic semialdehyde -> 2 H+ + NADPH + Succinate  (cytosol)
   Genes: WP_020072657.1

13. Acetylornithine deacetylase (ACODA), EC 3.5.1.16
   N2-Acetyl-L-ornithine + H2O -> Acetate + Ornithine  (cytosol)

14. Ornithine carbamoyltransferase (OCBT), EC 2.1.3.3
   Carbamoyl phosphate + Ornithine <-> L-Citrulline + H+ + Phosphate  (cytosol)
   Genes: WP_020072710.1

15. Argininosuccinate synthase (ARGSS), EC 6.3.4.5
   L-Aspartate + ATP + L-Citrulline -> AMP + N(omega)-(L-Arginino)succinate + H+ + Diphosphate  (cytosol)
   Genes: WP_020072716.1

16. Argininosuccinate lyase (ARGSL), EC 4.3.2.1
   N(omega)-(L-Arginino)succinate <-> L-Arginine + Fumarate  (cytosol)
   Genes: WP_020072715.1

17. Arginine decarboxylase (ARGDC), EC 4.1.1.19
   L-Arginine + H+ -> Agmatine + CO2  (cytosol)
   Genes: WP_020072750.1 or WP_020073382.1

18. Agmatinase (AGMT), EC 3.5.3.11
   Agmatine + H2O -> Putrescine + Urea  (cytosol)
   Genes: WP_020072031.1 or WP_051092153.1

19. Spermidine synthase (SPMS), EC 2.5.1.16
   S-Adenosylmethioninamine + Putrescine -> 5-Methylthioadenosine + H+ + Spermidine  (cytosol)
   Genes: WP_020073381.1

20. Methylthioadenosine nucleosidase (MTAN), EC 3.2.2.9
   5-Methylthioadenosine + H2O -> 5-Methylthio-D-ribose + Adenine  (cytosol)
   Genes: WP_020072810.1

21. Ornithine Decarboxylase (ORNDC), EC 4.1.1.17
   H+ + Ornithine -> CO2 + Putrescine  (cytosol)
   Genes: WP_020072750.1 or WP_020073382.1

22. Ornithine transaminase (ORNTA), EC 2.6.1.13
   2-Oxoglutarate + Ornithine -> L-Glutamate + L-Glutamate 5-semialdehyde  (cytosol)
   Genes: WP_081626946.1

23. Adenosylmethionine decarboxylase (ADMDC), EC 4.1.1.50
   S-Adenosyl-L-methionine + H+ -> S-Adenosylmethioninamine + CO2  (cytosol)
   Genes: WP_009062947.1

24. Aminopeptidase (pro-gly) (AMPTASEPG)
   H2O + L-Prolinylglycine -> Glycine + L-Proline  (cytosol)
   Genes: WP_020072427.1 or WP_020073632.1

25. Carbamoyl-phosphate synthase (glutamine-hydrolysing) (CBPS), EC 6.3.5.5
   2 ATP + L-Glutamine + H2O + Bicarbonate -> 2 ADP + Carbamoyl phosphate + L-Glutamate + 2 H+ + Phosphate  (cytosol)
   Genes: WP_020073907.1 and WP_027103988.1